NAD salvage pathway I (PNC VI cycle) in an organism or community that the file does not name
Subsystem of GCA_001025215.1 (dienerlab/2026_strain_course), a genome-scale metabolic model of an organism or community that the file does not name. It holds 8 reactions and 5 genes.

1. NAD+ phosphohydrolase (rxn00076_c0), EC 3.6.1.23, 3.6.1.9
   H2O + NAD → 2 H+ + AMP + Nicotinamide ribonucleotide  (cytosol)
   Genes: AP012330_1_1168 or AP012330_1_1555

2. ATP:nicotinamide-nucleotide adenylyltransferase (rxn00105_c0), EC 2.7.7.18
   ATP + Nicotinamide ribonucleotide ⇌ PPi + NAD  (cytosol)
   Genes: AP012330_1_998

3. Nicotinate D-ribonucleotide:diphosphate phosphoribosyltransferase (rxn01265_c0), EC 6.3.4.21
   PRPP + Niacin → PPi + Nicotinate ribonucleotide  (cytosol)
   Genes: AP012330_1_230

4. ATP:nicotinamide-nucleotide adenylyltransferase (rxn02155_c0), EC 2.7.7.18
   ATP + Nicotinate ribonucleotide ⇌ PPi + Deamido-NAD  (cytosol)
   Genes: AP012330_1_998

5. deamido-NAD+:ammonia ligase (AMP-forming) (rxn00138_c0), EC 6.3.5.1
   ATP + NH3 + Deamido-NAD → PPi + 2 H+ + NAD + AMP  (cytosol)
   Genes: AP012330_1_1106

6. Deamido-NAD+:L-glutamine amido-ligase (AMP-forming) (rxn00190_c0), EC 6.3.5.1
   H2O + ATP + L-Glutamine + Deamido-NAD → PPi + 2 H+ + NAD + AMP + L-Glutamate  (cytosol)
   Genes: AP012330_1_1106

7. Deamino-NAD+ nucleotidohydrolase (rxn02154_c0), EC 3.6.1.23, 3.6.1.9
   H2O + Deamido-NAD → 2 H+ + AMP + Nicotinate ribonucleotide  (cytosol)
   Genes: AP012330_1_1168 or AP012330_1_1555

8. nicotinic acid mononucleotide pyrophosphorylase (rxn08981_c0), EC 6.3.4.21
   H2O + ATP + PRPP + Niacin → PPi + Phosphate + H+ + ADP + Nicotinate ribonucleotide  (cytosol)
   Genes: AP012330_1_230